Reactions with no subsystem in Lactobacillus gasseri (part 1 of 2)
Subsystem of Lactobacillus gasseri strain 4M13 (Tjmoutinho/Lactobacillus), a genome-scale metabolic model of Lactobacillus gasseri. It holds 241 reactions and 182 genes.

reaction | equation | compartment | EC | gene rule | PMID
rxn00390_c: N-Acyl-L-aspartate amidohydrolase | H2O + N-Acyl-L-aspartate <=> L-Aspartate + Carboxylic acid | cytosol | 3.5.1.15 | 1596__SBML_DOT6SBML_DOT__peg_._13 or 1596__SBML_DOT6SBML_DOT__peg_._2137 or 1596__SBML_DOT6SBML_DOT__peg_._955 | -
rxn12637_c: aminopeptidase | H2O + gly-asp-L <=> Glycine + L-Aspartate | cytosol | 3.4.13.18 | 1596__SBML_DOT6SBML_DOT__peg_._306 or 1596__SBML_DOT6SBML_DOT__peg_._261 | -
rxn12846_c: Gly-Phe aminopeptidase | H2O + Gly-Phe <=> Glycine + L-Phenylalanine | cytosol | 3.4.11.2 | 1596__SBML_DOT6SBML_DOT__peg_._306 or 1596__SBML_DOT6SBML_DOT__peg_._261 | -
rxn12641_c: aminopeptidase | H2O + L-alanylglycine <=> Glycine + L-Alanine | cytosol | 3.4.13.18 | 1596__SBML_DOT6SBML_DOT__peg_._306 or 1596__SBML_DOT6SBML_DOT__peg_._261 | -
rxn12847_c: Gly-Try aminopeptidase | H2O + Gly-Tyr <=> Glycine + L-Tyrosine | cytosol | 3.4.11.2 | 1596__SBML_DOT6SBML_DOT__peg_._306 or 1596__SBML_DOT6SBML_DOT__peg_._261 | -
rxn12646_c: aminopeptidase | H2O + Gly-Gln <=> Glycine + L-Glutamine | cytosol | 3.4.13.18 | 1596__SBML_DOT6SBML_DOT__peg_._306 or 1596__SBML_DOT6SBML_DOT__peg_._261 | -
rxn12844_c: Gly-Cys aminopeptidase | H2O + Gly-Cys <=> Glycine + L-Cysteine | cytosol | 3.4.11.2 | 1596__SBML_DOT6SBML_DOT__peg_._306 or 1596__SBML_DOT6SBML_DOT__peg_._261 | -
rxn12634_c: methionyl aminopeptidase | H2O + gly-glu-L <=> L-Glutamate + Glycine | cytosol | - | 1596__SBML_DOT6SBML_DOT__peg_._306 or 1596__SBML_DOT6SBML_DOT__peg_._261 | -
rxn01210_c: 10-Formyltetrahydrofolate:L-glutamate ligase (ADP-forming) | ATP + L-Glutamate + 10-Formyltetrahydrofolate => ADP + Phosphate + H+ + 10-Formyl-THF-L-glutamate | cytosol | 6.3.2.12, 6.3.2.17 | 1596__SBML_DOT6SBML_DOT__peg_._1596 and 1596__SBML_DOT6SBML_DOT__peg_._1596 | -
rxn12640_c: methionyl aminopeptidase | H2O + ala-L-glu-L <=> L-Glutamate + L-Alanine | cytosol | - | 1596__SBML_DOT6SBML_DOT__peg_._306 or 1596__SBML_DOT6SBML_DOT__peg_._261 | -
rxn00181_c: ATP:L-glutamate 1-phosphotransferase | ATP + L-Glutamate + H+ <=> ADP + L-Glutamyl 1-phosphate | cytosol | 2.7.2.13 | 1596__SBML_DOT6SBML_DOT__peg_._1503 | -
bio1: GramPositiveBiomass auto biomass | 41.2914 ATP + 0.00793966 NAD + 0.00793966 NADP + 0.00793966 CoA + 0.00793966 FAD + 0.00793966 Pyridoxal phosphate + 0.00793966 S-Adenosyl-L-methionine + 0.261005 L-Glutamate + 0.00793966 Heme + 0.00793966 Mn2+ + 0.409331 Glycine + 0.00793966 Zn2+ + 0.267561 L-Alanine + 0.0424026 GTP + 0.323695 L-Lysine + 0.148326 L-Aspartate + 0.00793966 GSH + 0.00793966 Sulfate + 0.193398 L-Arginine + 0.0261242 CTP + 0.261005 L-Glutamine + 0.216753 L-Serine + 0.00793966 TPP + 0.00793966 Cu2+ + 0.113498 L-Methionine + 0.0282247 UTP + 0.00793966 Ca2+ + 0.0544956 L-Tryptophan + 0.176189 L-Phenylalanine + 41.257 H+ + 0.11104 L-Tyrosine + 0.056954 L-Cysteine + 0.00793966 Tetrahydrofolate + 0.00793966 Cl- + 0.34746 L-Leucine + 0.0175296 dATP + 0.00793966 Putrescine + 0.0819482 L-Histidine + 0.161028 L-Proline + 0.148326 L-Asparagine + 0.00793966 Co2+ + 0.307716 L-Valine + 0.186842 L-Threonine + 0.00793966 Calomide + 0.00793966 10-Formyltetrahydrofolate + 0.00793966 K+ + 0.00793966 Riboflavin + 0.00934803 dGTP + 0.00793966 Mg + 0.00793966 Spermidine + 0.270429 L-Isoleucine + 0.00793966 5-Methyltetrahydrofolate + 0.00934803 dCTP + 0.0175296 TTP + 0.00793966 Siroheme + 0.00180606 Bactoprenyl diphosphate + 0.00793966 Fe2+ + 0.00793966 fe3 + 0.00180606 tcam + 0.00793966 ACP + 0.00793966 2-Demethylmenaquinone 8 + 0.00793966 Menaquinone 8 + 0.00858713 phosphatidylethanolamine dioctadecanoyl + 0.00858713 Phosphatidylglycerol dioctadecanoyl + 0.00793966 Ubiquinone-8 + 0.00180606 Peptidoglycan polymer (n subunits) + 0.00180606 glycerol teichoic acid (n=45), linked, unsubstituted + 0.00180606 glycerol teichoic acid (n=45), linked, D-ala substituted + 0.00180606 glycerol teichoic acid (n=45), linked, glucose substituted + 0.00858713 Diisoheptadecanoylphosphatidylethanolamine + 0.00858713 Dianteisoheptadecanoylphosphatidylethanolamine + 0.00858713 Diisoheptadecanoylphosphatidylglycerol + 0.00858713 Dianteisoheptadecanoylphosphatidylglycerol + 0.00180606 Stearoyllipoteichoic acid (n=24), linked, unsubstituted + 0.00180606 Isoheptadecanoyllipoteichoic acid (n=24), linked, unsubstituted + 0.00180606 Anteisoheptadecanoyllipoteichoic acid (n=24), linked, unsubstituted + 0.00180606 Stearoyllipoteichoic acid (n=24), linked, glucose substituted + 0.00180606 Isoheptadecanoyllipoteichoic acid (n=24), linked, glucose substituted + 0.00180606 Anteisoheptadecanoyllipoteichoic acid (n=24), linked, glucose substituted + 0.00180606 Stearoyllipoteichoic acid (n=24), linked, N-acetyl-D-glucosamine + 0.00180606 Isoheptadecanoyllipoteichoic acid (n=24), linked, N-acetyl-D-glucosamine + 0.00180606 Anteisoheptadecanoyllipoteichoic acid (n=24), linked, N-acetyl-D-glucosamine + 0.00180606 Stearoyllipoteichoic acid (n=24), linked, D-alanine substituted + 0.00180606 Isoheptadecanoyllipoteichoic acid (n=24), linked, D-alanine substituted + 0.00180606 Anteisoheptadecanoyllipoteichoic acid (n=24), linked, D-alanine substituted + 0.00858713 Stearoylcardiolipin (B. subtilis) + 0.00858713 Isoheptadecanoylcardiolipin (B. subtilis) + 0.00858713 Anteisoheptadecanoylcardiolipin (B. subtilis) + Protein biosynthesis + DNA replication + RNA transcription => 45.354 H2O + 41.257 ADP + 41.2491 Phosphate + 0.184901 PPi + 0.00793966 Dimethylbenzimidazole + 0.00793966 Cobinamide + Biomass + 0.00793966 apo-ACP + 0.00722423 Peptidoglycan polymer (n-1 subunits) | cytosol | - | - | -
rxn10199_c: Peptidoglycan subunit synthesis | Undecaprenyl-diphospho-N-acetylmuramoyl--N-acetylglucosamine-L-ala-D-glu-meso-2-6-diaminopimeloyl-D-ala-D-ala + Peptidoglycan polymer (n-1 subunits) <=> Bactoprenyl diphosphate + Peptidoglycan polymer (n subunits) | cytosol | - | 1596__SBML_DOT6SBML_DOT__peg_._1365 or 1596__SBML_DOT6SBML_DOT__peg_._2035 or 1596__SBML_DOT6SBML_DOT__peg_._470 | -
rxn10195_c: Teichoic acid (glucose substituted) export | Prenol-45n teichoic acid-glucose substituted + Peptidoglycan polymer (n-1 subunits) => H+ + Undecaprenylphosphate + glycerol teichoic acid (n=45), linked, glucose substituted | cytosol | 3.6.3.40 | - | -
rxn10196_c: Teichoic acid (D-alanine substituted) export | Prenol-45n teichoic acid-alanine substituted + Peptidoglycan polymer (n-1 subunits) => H+ + Undecaprenylphosphate + glycerol teichoic acid (n=45), linked, D-ala substituted | cytosol | 3.6.3.40 | - | -
rxn10194_c: Teichoic acid (unsubstituted) export | Prenol-45n teichoic acid + Peptidoglycan polymer (n-1 subunits) => H+ + Undecaprenylphosphate + glycerol teichoic acid (n=45), linked, unsubstituted | cytosol | 3.6.3.40 | - | -
rxn12644_c: methionyl aminopeptidase | H2O + ala-L-Thr-L <=> L-Alanine + L-Threonine | cytosol | - | 1596__SBML_DOT6SBML_DOT__peg_._306 or 1596__SBML_DOT6SBML_DOT__peg_._261 | -
rxn12639_c: aminopeptidase | H2O + Ala-Gln <=> L-Alanine + L-Glutamine | cytosol | 3.4.13.18 | 1596__SBML_DOT6SBML_DOT__peg_._306 or 1596__SBML_DOT6SBML_DOT__peg_._261 | -
rxn12633_c: aminopeptidase | H2O + ala-L-asp-L <=> L-Alanine + L-Aspartate | cytosol | 3.4.13.18 | 1596__SBML_DOT6SBML_DOT__peg_._306 or 1596__SBML_DOT6SBML_DOT__peg_._261 | -
rxn12642_c: aminopeptidase | H2O + Ala-His <=> L-Alanine + L-Histidine | cytosol | 3.4.13.18 | 1596__SBML_DOT6SBML_DOT__peg_._306 or 1596__SBML_DOT6SBML_DOT__peg_._261 | -
rxn12636_c: methionyl aminopeptidase | H2O + H+ + met-L-ala-L <=> L-Alanine + L-Methionine | cytosol | - | 1596__SBML_DOT6SBML_DOT__peg_._306 or 1596__SBML_DOT6SBML_DOT__peg_._261 | -
rxn12635_c: aminopeptidase | H2O + Gly-Met <=> Glycine + L-Methionine | cytosol | 3.4.13.18 | 1596__SBML_DOT6SBML_DOT__peg_._306 or 1596__SBML_DOT6SBML_DOT__peg_._261 | -
rxn12845_c: Gly-Leu aminopeptidase | H2O + Gly-Leu <=> Glycine + L-Leucine | cytosol | 3.4.11.2 | 1596__SBML_DOT6SBML_DOT__peg_._306 or 1596__SBML_DOT6SBML_DOT__peg_._261 | -
rxn03094_c: Glycodeoxycholate amidohydrolase | H2O + Glycodeoxycholate <=> Glycine + Deoxycholate | cytosol | 3.5.1.24 | 1596__SBML_DOT6SBML_DOT__peg_._1308 | -
rxn12645_c: methionyl aminopeptidase | H2O + gly-asn-L <=> Glycine + L-Asparagine | cytosol | - | 1596__SBML_DOT6SBML_DOT__peg_._306 or 1596__SBML_DOT6SBML_DOT__peg_._261 | -
rxn03095_c: Taurodeoxycholate amidohydrolase | H2O + Taurodeoxycholate <=> Taurine + Deoxycholate | cytosol | 3.5.1.24 | 1596__SBML_DOT6SBML_DOT__peg_._1308 | -
rxn09310_c: thiazole phosphate synthesis | ATP + L-Tyrosine + L-Cysteine + 1-deoxy-D-xylulose5-phosphate => H2O + CO2 + PPi + AMP + L-Alanine + 2 H+ + 4-Methyl-5--2-phosphoethyl-thiazole + 4-Hydroxy-benzylalcohol | cytosol | - | 1596__SBML_DOT6SBML_DOT__peg_._1623 | -
rxn06062_c: O-Acylcarnitine acylhydrolase | H2O + O-Acylcarnitine <=> Carboxylic acid + H+ + Carnitine | cytosol | 3.1.1.28 | 1596__SBML_DOT6SBML_DOT__peg_._1462 | -
rxn07056_c: rxn07056 | H2O + Amide <=> NH3 + Carboxylic acid | cytosol | 3.5.1.1, 3.5.1.12, 3.5.1.19 | 1596__SBML_DOT6SBML_DOT__peg_._155 or 1596__SBML_DOT6SBML_DOT__peg_._1809 or 1596__SBML_DOT6SBML_DOT__peg_._871 | -
rxn10297_c: isohexadecanoyl-lipoteichoic acid synthesis (n=24), linked, unsubstituted | 24 CDPglycerol + Diglucosyl-1,2 diisohexadecanoylglycerol <=> 24 CMP + 24 H+ + Isohexadecanoyllipoteichoic acid (n=24), linked, unsubstituted | cytosol | 2.7.8.12 | 1596__SBML_DOT6SBML_DOT__peg_._1303 | -
rxn10324_c: isohexadecanoyl-lipoteichoic acid synthesis (n=24), unlinked, D-alanine substituted | 24 ATP + 24 D-Alanine + Isohexadecanoyllipoteichoic acid (n=24), linked, unsubstituted => 24 PPi + 24 AMP + 48 H+ + Isohexadecanoyllipoteichoic acid (n=24), linked, D-alanine substituted | cytosol | - | 1596__SBML_DOT6SBML_DOT__peg_._1054 or 1596__SBML_DOT6SBML_DOT__peg_._1055 | -
rxn10306_c: isohexadecanoyl-lipoteichoic acid synthesis (n=24), linked, glucose substituted | 24 UDP-glucose + Isohexadecanoyllipoteichoic acid (n=24), linked, unsubstituted <=> 24 UDP + Isohexadecanoyllipoteichoic acid (n=24), linked, glucose substituted | cytosol | 2.4.1.52 | 1596__SBML_DOT6SBML_DOT__peg_._1296 | -
rxn02632_c: (S,S)-Butane-2,3-diol:NAD+ oxidoreductase | NAD + (S,S)-2,3-Butanediol <=> NADH + H+ + (S)-Acetoin | cytosol | - | 1596__SBML_DOT6SBML_DOT__peg_._2125 | -
rxn13783_c: DNA replication | => DNA replication | cytosol | - | (1596__SBML_DOT6SBML_DOT__peg_._1234 or 1596__SBML_DOT6SBML_DOT__peg_._1726) and (1596__SBML_DOT6SBML_DOT__peg_._2000 or 1596__SBML_DOT6SBML_DOT__peg_._937) and 1596__SBML_DOT6SBML_DOT__peg_._1309 and 1596__SBML_DOT6SBML_DOT__peg_._1394 and 1596__SBML_DOT6SBML_DOT__peg_._1732 and 1596__SBML_DOT6SBML_DOT__peg_._1733 and 1596__SBML_DOT6SBML_DOT__peg_._1740 and 1596__SBML_DOT6SBML_DOT__peg_._1765 and 1596__SBML_DOT6SBML_DOT__peg_._1857 and 1596__SBML_DOT6SBML_DOT__peg_._1858 and 1596__SBML_DOT6SBML_DOT__peg_._227 and 1596__SBML_DOT6SBML_DOT__peg_._248 and 1596__SBML_DOT6SBML_DOT__peg_._537 and 1596__SBML_DOT6SBML_DOT__peg_._543 and 1596__SBML_DOT6SBML_DOT__peg_._940 and 1596__SBML_DOT6SBML_DOT__peg_._941 and 1596__SBML_DOT6SBML_DOT__peg_._944 and 1596__SBML_DOT6SBML_DOT__peg_._945 | -
rxn00771_c: ATP:D-ribose-5-phosphate 1-phosphotransferase | ATP + H+ + ribose-5-phosphate <=> ADP + Ribose 1,5-bisphosphate | cytosol | 2.7.1.18 | 1596__SBML_DOT6SBML_DOT__peg_._1561 | -
rxn10225_c: isohexadecanoyl-phosphatidate cytidylyltransferase | CTP + 1,2-diisohexadecanoyl-sn-glycerol 3-phosphate <=> PPi + H+ + CDP-1,2-diisohexadecanoylglycerol | cytosol | 2.7.7.41 | 1596__SBML_DOT6SBML_DOT__peg_._202 | -
rxn10264_c: isohexadecanoyl-CDPdiacylglycerol:sn-glycerol-3-phosphate 3-phosphatidyltransferase | Glycerol-3-phosphate + CDP-1,2-diisohexadecanoylglycerol <=> CMP + Diisohexadecanoylphosphatidylglycerophosphate | cytosol | 2.7.8.5 | 1596__SBML_DOT6SBML_DOT__peg_._1472 | -
rxn03463_c: rxn03463 | CMP-N-acetylneuraminate + GT1a <=> CMP + H+ + GQ1 | cytosol | 2.4.99.8 | 1596__SBML_DOT6SBML_DOT__peg_._254 | -
rxn00816_c: Lactose galactohydrolase | H2O + LACT <=> D-Glucose + Galactose | cytosol | 3.2.1.108, 3.2.1.23 | 1596__SBML_DOT6SBML_DOT__peg_._376 or 1596__SBML_DOT6SBML_DOT__peg_._376 | -
rxn08934_c: Maltodextrin glucosidase (maltopentaose) | H2O + Maltopentaose <=> D-Glucose + Maltotetraose | cytosol | - | 1596__SBML_DOT6SBML_DOT__peg_._699 | -
rxn08935_c: Maltodextrin glucosidase (maltohexaose) | H2O + Maltohexaose <=> D-Glucose + Maltopentaose | cytosol | - | 1596__SBML_DOT6SBML_DOT__peg_._699 | -
rxn08933_c: Maltodextrin glucosidase (maltotetraose) | H2O + Maltotetraose <=> D-Glucose + Amylotriose | cytosol | - | 1596__SBML_DOT6SBML_DOT__peg_._699 | -
rxn00223_c: D-glucose aldose-ketose-isomerase | D-Glucose <=> D-Fructose | cytosol | 5.3.1.5 | 1596__SBML_DOT6SBML_DOT__peg_._1556 | -
rxn00547_c: ATP:D-fructose 6-phosphotransferase | ATP + D-Fructose <=> ADP + H+ + D-fructose-6-phosphate | cytosol | 2.7.1.1, 2.7.1.4 | 1596__SBML_DOT6SBML_DOT__peg_._931 | -
rxn00557_c: ITP:D-fructose-6-phosphate 1-phosphotransferase | ITP + D-fructose-6-phosphate <=> H+ + IDP + D-fructose-1,6-bisphosphate | cytosol | 2.7.1.11 | 1596__SBML_DOT6SBML_DOT__peg_._1000 or 1596__SBML_DOT6SBML_DOT__peg_._1001 | -
rxn00556_c: UTP:D-fructose-6-phosphate 1-phosphotransferase | UTP + D-fructose-6-phosphate <=> UDP + H+ + D-fructose-1,6-bisphosphate | cytosol | 2.7.1.11 | 1596__SBML_DOT6SBML_DOT__peg_._1000 or 1596__SBML_DOT6SBML_DOT__peg_._1001 | -
rxn04043_c: ADP:D-fructose-6-phosphate 1-phosphotransferase | ADP + D-fructose-6-phosphate <=> AMP + 2 H+ + D-fructose-1,6-bisphosphate | cytosol | 2.7.1.146 | 1596__SBML_DOT6SBML_DOT__peg_._327 | -
rxn00554_c: CTP:D-fructose-6-phosphate 1-phosphotransferase | CTP + D-fructose-6-phosphate <=> H+ + CDP + D-fructose-1,6-bisphosphate | cytosol | 2.7.1.11 | 1596__SBML_DOT6SBML_DOT__peg_._1000 or 1596__SBML_DOT6SBML_DOT__peg_._1001 | -
rxn00559_c: D-mannose-6-phosphate aldose-ketose-isomerase | D-mannose-6-phosphate <=> D-fructose-6-phosphate | cytosol | 5.3.1.8 | 1596__SBML_DOT6SBML_DOT__peg_._1550 | -
rxn00558_c: D-glucose-6-phosphate aldose-ketose-isomerase | D-glucose-6-phosphate <=> D-fructose-6-phosphate | cytosol | 5.3.1.9 | 1596__SBML_DOT6SBML_DOT__peg_._1556 | -
rxn08936_c: Maltodextrin glucosidase (maltoheptaose) | H2O + Maltoheptaose <=> D-Glucose + Maltohexaose | cytosol | - | 1596__SBML_DOT6SBML_DOT__peg_._699 | -
rxn03462_c: Gal-beta1->3GalNAc-beta1->4Gal-beta1->4Glc-beta1->1'Cer galactohydrolase | H2O + GA1 <=> Galactose + GA2 | cytosol | 3.2.1.23 | 1596__SBML_DOT6SBML_DOT__peg_._376 | -
rxn05814_c: ATP:nucleoside-phosphate phosphotransferase | ATP + Nucleoside phosphate <=> ADP + NDP | cytosol | 2.7.4.4 | 1596__SBML_DOT6SBML_DOT__peg_._250 | -
rxn08308_c: CDP-diacylglycerol synthetase (n-C14:1) | CTP + 1,2-ditetradec-7-enoyl-sn-glycerol 3-phosphate <=> PPi + H+ + CDP-1,2-ditetradec-7-enoylglycerol | cytosol | 2.7.7.41 | 1596__SBML_DOT6SBML_DOT__peg_._202 | -
rxn09110_c: Phosphatidylglycerol synthase (n-C14:1) | Glycerol-3-phosphate + CDP-1,2-ditetradec-7-enoylglycerol <=> CMP + Phosphatidylglycerophosphate ditetradec-7-enoyl | cytosol | 2.7.8.5 | 1596__SBML_DOT6SBML_DOT__peg_._1472 | -
rxn08669_c: Glycerophosphodiester phosphodiesterase (Glycerophosphoglycerol) | H2O + Glycerophosphoglycerol <=> H+ + Glycerol-3-phosphate + Glycerol | cytosol | 3.1.4.46 | 1596__SBML_DOT6SBML_DOT__peg_._1096 or 1596__SBML_DOT6SBML_DOT__peg_._1098 or 1596__SBML_DOT6SBML_DOT__peg_._468 | -
rxn10262_c: isopentadecanoyl-CDPdiacylglycerol:sn-glycerol-3-phosphate 3-phosphatidyltransferase | Glycerol-3-phosphate + CDP-1,2-diisopentadecanoylglycerol <=> CMP + Diisopentadecanoylphosphatidylglycerophosphate | cytosol | 2.7.8.5 | 1596__SBML_DOT6SBML_DOT__peg_._1472 | -
rxn10263_c: anteisopentadecanoyl-CDPdiacylglycerol:sn-glycerol-3-phosphate 3-phosphatidyltransferase | Glycerol-3-phosphate + CDP-1,2-dianteisopentadecanoylglycerol <=> CMP + Dianteisopentadecanoylphosphatidylglycerophosphate | cytosol | 2.7.8.5 | 1596__SBML_DOT6SBML_DOT__peg_._1472 | -
rxn09111_c: Phosphatidylglycerol synthase (n-C16:0) | Glycerol-3-phosphate + CDP-1,2-dihexadecanoylglycerol <=> CMP + Phosphatidylglycerophosphate dihexadecanoyl | cytosol | 2.7.8.5 | 1596__SBML_DOT6SBML_DOT__peg_._1472 | -
rxn09114_c: Phosphatidylglycerol synthase (n-C18:1) | Glycerol-3-phosphate + CDP-1,2-dioctadec-11-enoylglycerol <=> CMP + Phosphatidylglycerophosphate dioctadec-11-enoyl | cytosol | 2.7.8.5 | 1596__SBML_DOT6SBML_DOT__peg_._1472 | -
rxn09113_c: Phosphatidylglycerol synthase (n-C18:0) | Glycerol-3-phosphate + CDP-1,2-dioctadecanoylglycerol <=> CMP + Phosphatidylglycerophosphate dioctadecanoyl | cytosol | 2.7.8.5 | 1596__SBML_DOT6SBML_DOT__peg_._1472 | -
rxn10260_c: anteisoheptadecanoyl-CDPdiacylglycerol:sn-glycerol-3-phosphate 3-phosphatidyltransferase | Glycerol-3-phosphate + CDP-1,2-dianteisoheptadecanoylglycerol <=> CMP + Dianteisoheptadecanoylphosphatidylglycerophosphate | cytosol | 2.7.8.5 | 1596__SBML_DOT6SBML_DOT__peg_._1472 | -
rxn10266_c: anteisoheptadecanoyl-Phosphatidylglycerophosphate phosphohydrolase | H2O + Dianteisoheptadecanoylphosphatidylglycerophosphate => Phosphate + H+ + Dianteisoheptadecanoylphosphatidylglycerol | cytosol | 3.1.3.27 | - | -
rxn10338_c: anteisoheptadecanoyl-cardiolipin synthase | 2 Dianteisoheptadecanoylphosphatidylglycerol => Glycerol + Anteisoheptadecanoylcardiolipin (B. subtilis) | cytosol | - | - | -
rxn09109_c: Phosphatidylglycerol synthase (n-C14:0) | Glycerol-3-phosphate + CDP-1,2-ditetradecanoylglycerol <=> CMP + Phosphatidylglycerophosphate ditetradecanoyl | cytosol | 2.7.8.5 | 1596__SBML_DOT6SBML_DOT__peg_._1472 | -
rxn10259_c: isoheptadecanoyl-CDPdiacylglycerol:sn-glycerol-3-phosphate 3-phosphatidyltransferase | Glycerol-3-phosphate + CDP-1,2-diisoheptadecanoylglycerol <=> CMP + Diisoheptadecanoylphosphatidylglycerophosphate | cytosol | 2.7.8.5 | 1596__SBML_DOT6SBML_DOT__peg_._1472 | -
rxn10265_c: isoheptadecanoyl-Phosphatidylglycerophosphate phosphohydrolase | H2O + Diisoheptadecanoylphosphatidylglycerophosphate => Phosphate + H+ + Diisoheptadecanoylphosphatidylglycerol | cytosol | 3.1.3.27 | - | -
rxn10337_c: isoheptadecanoyl-cardiolipin synthase | 2 Diisoheptadecanoylphosphatidylglycerol => Glycerol + Isoheptadecanoylcardiolipin (B. subtilis) | cytosol | - | - | -
rxn10261_c: isotetradecanoyl-CDPdiacylglycerol:sn-glycerol-3-phosphate 3-phosphatidyltransferase | Glycerol-3-phosphate + CDP-1,2-diisotetradecanoylglycerol <=> CMP + Diisotetradecanoylphosphatidylglycerophosphate | cytosol | 2.7.8.5 | 1596__SBML_DOT6SBML_DOT__peg_._1472 | -
rxn09108_c: Phosphatidylglycerol synthase (n-C12:0) | Glycerol-3-phosphate + CDP-1,2-didodecanoylglycerol <=> CMP + Phosphatidylglycerophosphate didodecanoyl | cytosol | 2.7.8.5 | 1596__SBML_DOT6SBML_DOT__peg_._1472 | -
rxn09112_c: Phosphatidylglycerol synthase (n-C16:1) | Glycerol-3-phosphate + CDP-1,2-dihexadec-9-enoylglycerol <=> CMP + Phosphatidylglycerophosphate dihexadec-9-enoyl | cytosol | 2.7.8.5 | 1596__SBML_DOT6SBML_DOT__peg_._1472 | -
rxn10205_c: isoheptadecanoyl-glycerol-3-phosphate O-acyltransferase | Glycerol-3-phosphate + fa11coa => CoA + 1-isoheptadecanoyl-sn-glycerol 3-phosphate | cytosol | 2.3.1.15 | - | -
rxn10214_c: isoheptadecanoyl-1-acylglycerol-3-phosphate O-acyltransferase | fa11coa + 1-isoheptadecanoyl-sn-glycerol 3-phosphate => CoA + H+ + 1,2-diisoheptadecanoyl-sn-glycerol 3-phosphate | cytosol | 2.3.1.51 | - | -
rxn10220_c: isoheptadecanoyl-phosphatidate cytidylyltransferase | CTP + 1,2-diisoheptadecanoyl-sn-glycerol 3-phosphate <=> PPi + H+ + CDP-1,2-diisoheptadecanoylglycerol | cytosol | 2.7.7.41 | 1596__SBML_DOT6SBML_DOT__peg_._202 | -
rxn10226_c: isoheptadecanoyl-CDPdiacylglycerol-serine O-phosphatidyltransferase | L-Serine + CDP-1,2-diisoheptadecanoylglycerol => CMP + 2 H+ + Diisoheptadecanoylphosphatidylserine | cytosol | 2.7.8.8 | - | -
rxn10232_c: isoheptadecanoyl-phosphatidylserine decarboxylase | 2 H+ + Diisoheptadecanoylphosphatidylserine => CO2 + Diisoheptadecanoylphosphatidylethanolamine | cytosol | 4.1.1.65 | - | -
rxn10253_c: isoheptadecanoyl-Diacylglycerol kinase | ADP + 1,2-diisoheptadecanoyl-sn-glycerol 3-phosphate => ATP + 1,2-Diisoheptadecanoyl-sn-glycerol | cytosol | 2.7.1.107 | - | -
rxn10283_c: isoheptadecanoyl-UDP-glucosyltransferase (monoglucosyl) | UDP-glucose + 1,2-Diisoheptadecanoyl-sn-glycerol => UDP + Monoglucosyl-1,2 diisoheptadecanoylglycerol | cytosol | - | - | -
rxn10274_c: isoheptadecanoyl-UDP-glucosyltransferase (diglucosyl) | UDP-glucose + Monoglucosyl-1,2 diisoheptadecanoylglycerol => UDP + Diglucosyl-1,2 diisoheptadecanoylglycerol | cytosol | - | - | -
rxn10292_c: isoheptadecanoyl-lipoteichoic acid synthesis (n=24), linked, unsubstituted | 24 CDPglycerol + Diglucosyl-1,2 diisoheptadecanoylglycerol <=> 24 CMP + 24 H+ + Isoheptadecanoyllipoteichoic acid (n=24), linked, unsubstituted | cytosol | 2.7.8.12 | 1596__SBML_DOT6SBML_DOT__peg_._1303 | -
rxn10301_c: isoheptadecanoyl-lipoteichoic acid synthesis (n=24), linked, glucose substituted | 24 UDP-glucose + Isoheptadecanoyllipoteichoic acid (n=24), linked, unsubstituted <=> 24 UDP + Isoheptadecanoyllipoteichoic acid (n=24), linked, glucose substituted | cytosol | 2.4.1.52 | 1596__SBML_DOT6SBML_DOT__peg_._1296 | -
rxn10319_c: isoheptadecanoyl-lipoteichoic acid synthesis (n=24), unlinked, D-alanine substituted | 24 ATP + 24 D-Alanine + Isoheptadecanoyllipoteichoic acid (n=24), linked, unsubstituted => 24 PPi + 24 AMP + 48 H+ + Isoheptadecanoyllipoteichoic acid (n=24), linked, D-alanine substituted | cytosol | - | 1596__SBML_DOT6SBML_DOT__peg_._1054 or 1596__SBML_DOT6SBML_DOT__peg_._1055 | -
rxn10310_c: isoheptadecanoyl-lipoteichoic acid synthesis (n=24), linked, N-acetylglucosamine substituted | 24 UDP-N-acetylglucosamine + Isoheptadecanoyllipoteichoic acid (n=24), linked, unsubstituted => 24 UDP + Isoheptadecanoyllipoteichoic acid (n=24), linked, N-acetyl-D-glucosamine | cytosol | 2.7.8.- | - | -
rxn08822_c: Lysophospholipase L2 (2-acylglycerophosphotidate, n-C18:0) | 2 H+ + Glycerol-3-phosphate + ocdca => H2O + 2-octadecanoyl-sn-glycerol 3-phosphate | cytosol | 3.1.1.5 | - | -
rxn09128_c: Phospholipase A1 (phosphatidate, n-C18:0) (periplasm) | H+ + ocdca + 2-octadecanoyl-sn-glycerol 3-phosphate => H2O + 1,2-dioctadecanoyl-sn-glycerol 3-phosphate | cytosol | 3.1.1.32 | - | -
rxn08311_c: CDP-diacylglycerol synthetase (n-C18:0) | CTP + 1,2-dioctadecanoyl-sn-glycerol 3-phosphate <=> PPi + H+ + CDP-1,2-dioctadecanoylglycerol | cytosol | 2.7.7.41 | 1596__SBML_DOT6SBML_DOT__peg_._202 | -
rxn08299_c: diacylglycerol kinase (n-C18:0) | ADP + 1,2-dioctadecanoyl-sn-glycerol 3-phosphate => ATP + 1,2-Diacyl-sn-glycerol dioctadecanoyl | cytosol | 2.7.1.107 | - | -
rxn10282_c: stearoyl-UDP-glucosyltransferase (monoglucosyl) | UDP-glucose + 1,2-Diacyl-sn-glycerol dioctadecanoyl => UDP + Monoglucosyl-1,2 distearoylglycerol | cytosol | - | - | -
rxn10273_c: stearoyl-UDP-glucosyltransferase (diglucosyl) | UDP-glucose + Monoglucosyl-1,2 distearoylglycerol => UDP + Diglucosyl-1,2 distearoylglycerol | cytosol | - | - | -
rxn10291_c: stearoyl-lipoteichoic acid synthesis (n=24), linked, unsubstituted | 24 CDPglycerol + Diglucosyl-1,2 distearoylglycerol <=> 24 CMP + 24 H+ + Stearoyllipoteichoic acid (n=24), linked, unsubstituted | cytosol | 2.7.8.12 | 1596__SBML_DOT6SBML_DOT__peg_._1303 | -
rxn10300_c: stearoyl-lipoteichoic acid synthesis (n=24), linked, glucose substituted | 24 UDP-glucose + Stearoyllipoteichoic acid (n=24), linked, unsubstituted <=> 24 UDP + Stearoyllipoteichoic acid (n=24), linked, glucose substituted | cytosol | 2.4.1.52 | 1596__SBML_DOT6SBML_DOT__peg_._1296 | -
rxn10318_c: stearoyl-lipoteichoic acid synthesis (n=24), unlinked, D-alanine substituted | 24 ATP + 24 D-Alanine + Stearoyllipoteichoic acid (n=24), linked, unsubstituted => 24 PPi + 24 AMP + 48 H+ + Stearoyllipoteichoic acid (n=24), linked, D-alanine substituted | cytosol | - | 1596__SBML_DOT6SBML_DOT__peg_._1054 or 1596__SBML_DOT6SBML_DOT__peg_._1055 | -
rxn10309_c: stearoyl-lipoteichoic acid synthesis (n=24), linked, N-acetylglucosamine substituted | 24 UDP-N-acetylglucosamine + Stearoyllipoteichoic acid (n=24), linked, unsubstituted => 24 UDP + Stearoyllipoteichoic acid (n=24), linked, N-acetyl-D-glucosamine | cytosol | 2.7.8.- | - | -
rxn10206_c: anteisoheptadecanoyl-glycerol-3-phosphate O-acyltransferase | Glycerol-3-phosphate + fa12coa => CoA + 1-anteisoheptadecanoyl-sn-glycerol 3-phosphate | cytosol | 2.3.1.15 | - | -
rxn10215_c: anteisoheptadecanoyl-1-acylglycerol-3-phosphate O-acyltransferase | fa12coa + 1-anteisoheptadecanoyl-sn-glycerol 3-phosphate => CoA + H+ + 1,2-dianteisoheptadecanoyl-sn-glycerol 3-phosphate | cytosol | 2.3.1.51 | - | -
rxn10221_c: anteisoheptadecanoyl-phosphatidate cytidylyltransferase | CTP + 1,2-dianteisoheptadecanoyl-sn-glycerol 3-phosphate <=> PPi + H+ + CDP-1,2-dianteisoheptadecanoylglycerol | cytosol | 2.7.7.41 | 1596__SBML_DOT6SBML_DOT__peg_._202 | -
rxn10227_c: anteisoheptadecanoyl-CDPdiacylglycerol-serine O-phosphatidyltransferase | L-Serine + CDP-1,2-dianteisoheptadecanoylglycerol => CMP + 2 H+ + Dianteisoheptadecanoylphosphatidylserine | cytosol | 2.7.8.8 | - | -
rxn10233_c: anteisoheptadecanoyl-phosphatidylserine decarboxylase | 2 H+ + Dianteisoheptadecanoylphosphatidylserine => CO2 + Dianteisoheptadecanoylphosphatidylethanolamine | cytosol | 4.1.1.65 | - | -
rxn10254_c: anteisoheptadecanoyl-Diacylglycerol kinase | ADP + 1,2-dianteisoheptadecanoyl-sn-glycerol 3-phosphate => ATP + 1,2-Dianteisoheptadecanoyl-sn-glycerol | cytosol | 2.7.1.107 | - | -
rxn10284_c: anteisoheptadecanoyl-UDP-glucosyltransferase (monoglucosyl) | UDP-glucose + 1,2-Dianteisoheptadecanoyl-sn-glycerol => UDP + Monoglucosyl-1,2 dianteisoheptadecanoylglycerol | cytosol | - | - | -
rxn10275_c: anteisoheptadecanoyl-UDP-glucosyltransferase (diglucosyl) | UDP-glucose + Monoglucosyl-1,2 dianteisoheptadecanoylglycerol => UDP + Diglucosyl-1,2 dianteisoheptadecanoylglycerol | cytosol | - | - | -
rxn10293_c: anteisoheptadecanoyl-lipoteichoic acid synthesis (n=24), linked, unsubstituted | 24 CDPglycerol + Diglucosyl-1,2 dianteisoheptadecanoylglycerol <=> 24 CMP + 24 H+ + Anteisoheptadecanoyllipoteichoic acid (n=24), linked, unsubstituted | cytosol | 2.7.8.12 | 1596__SBML_DOT6SBML_DOT__peg_._1303 | -
rxn10302_c: anteisoheptadecanoyl-lipoteichoic acid synthesis (n=24), linked, glucose substituted | 24 UDP-glucose + Anteisoheptadecanoyllipoteichoic acid (n=24), linked, unsubstituted <=> 24 UDP + Anteisoheptadecanoyllipoteichoic acid (n=24), linked, glucose substituted | cytosol | 2.4.1.52 | 1596__SBML_DOT6SBML_DOT__peg_._1296 | -
rxn10320_c: anteisoheptadecanoyl-lipoteichoic acid synthesis (n=24), unlinked, D-alanine substituted | 24 ATP + 24 D-Alanine + Anteisoheptadecanoyllipoteichoic acid (n=24), linked, unsubstituted => 24 PPi + 24 AMP + 48 H+ + Anteisoheptadecanoyllipoteichoic acid (n=24), linked, D-alanine substituted | cytosol | - | 1596__SBML_DOT6SBML_DOT__peg_._1054 or 1596__SBML_DOT6SBML_DOT__peg_._1055 | -
rxn10311_c: anteisoheptadecanoyl-lipoteichoic acid synthesis (n=24), linked, N-acetylglucosamine substituted | 24 UDP-N-acetylglucosamine + Anteisoheptadecanoyllipoteichoic acid (n=24), linked, unsubstituted => 24 UDP + Anteisoheptadecanoyllipoteichoic acid (n=24), linked, N-acetyl-D-glucosamine | cytosol | 2.7.8.- | - | -
rxn08971_c: NADH dehydrogenase (menaquinone-8 & 0 protons) | NADH + H+ + Menaquinone 8 => NAD + Menaquinol 8 | cytosol | 1.6.5.3 | 1596__SBML_DOT6SBML_DOT__peg_._2061 | -
rxn08976_c: quinone reductase | NADH + H+ + 2-Demethylmenaquinone 8 => NAD + 2-Demethylmenaquinol 8 | cytosol | 1.6.5.2, 1.6.5.3 | 1596__SBML_DOT6SBML_DOT__peg_._2061 | -
rxn03185_c: rxn03185 | CMP-N-acetylneuraminate + GD1a <=> CMP + H+ + GT1b | cytosol | 2.4.99.8 | 1596__SBML_DOT6SBML_DOT__peg_._254 | -
rxn02687_c: rxn02687 | NAD + (R)-Mandelate <=> NADH + H+ + Benzoylformate | cytosol | 1.1.1.379, 1.2.1.- | 1596__SBML_DOT6SBML_DOT__peg_._2065 | -
rxn03509_c: 2-Aryl-2-methylmalonate carboxy-lyase | H+ + 2-Aryl-2-methylmalonate <=> CO2 + 2-Arylpropionate | cytosol | 4.1.1.76 | 1596__SBML_DOT6SBML_DOT__peg_._664 or 1596__SBML_DOT6SBML_DOT__peg_._665 | -
rxn02703_c: ATP:sedoheptulose 1-phosphotransferase | ATP + Volemulose <=> ADP + Sedoheptulose 1-phosphate | cytosol | 2.7.1.3 | 1596__SBML_DOT6SBML_DOT__peg_._1197 | -
rxn08521_c: reduced-riboflavin:NAD+ oxidoreductase | NADH + 2 H+ + Riboflavin <=> NAD + Reduced riboflavin | cytosol | 1.5.1.30, 1.5.1.41 | 1596__SBML_DOT6SBML_DOT__peg_._257 | -
rxn02113_c: 2-Acetolactate carboxy-lyase | H+ + ALCTT => CO2 + ACTN | cytosol | 4.1.1.5 | 1596__SBML_DOT6SBML_DOT__peg_._1784 | -
rxn10060_c: NAD kinase (dTTP) | NAD + TTP <=> NADP + H+ + dTDP | cytosol | 2.7.1.23 | 1596__SBML_DOT6SBML_DOT__peg_._1458 | -
rxn12638_c: methionyl aminopeptidase | H2O + gly-pro-L => Glycine + L-Proline | cytosol | - | 1596__SBML_DOT6SBML_DOT__peg_._306 or 1596__SBML_DOT6SBML_DOT__peg_._261 | -
rxn10222_c: isotetradecanoyl-phosphatidate cytidylyltransferase | CTP + 1,2-diisotetradecanoyl-sn-glycerol 3-phosphate <=> PPi + H+ + CDP-1,2-diisotetradecanoylglycerol | cytosol | 2.7.7.41 | 1596__SBML_DOT6SBML_DOT__peg_._202 | -
rxn08792_c: lactate oxidation | L-Lactate + Ubiquinone-8 => Pyruvate + Ubiquinol-8 | cytosol | 1.1.2.3 | 1596__SBML_DOT6SBML_DOT__peg_._1290 or 1596__SBML_DOT6SBML_DOT__peg_._143 or 1596__SBML_DOT6SBML_DOT__peg_._644 or 1596__SBML_DOT6SBML_DOT__peg_._988 | -
rxn02185_c: 2-Acetolactate pyruvate-lyase (carboxylating) | TPP + ALCTT <=> Pyruvate + 2-Hydroxyethyl-ThPP | cytosol | 2.2.1.6 | 1596__SBML_DOT6SBML_DOT__peg_._1783 | -
rxn01804_c: Citramalyl-CoA hydro-lyase | Citramalyl-CoA <=> H2O + Itaconyl-CoA | cytosol | 4.2.1.56 | 1596__SBML_DOT6SBML_DOT__peg_._1797 | -
rxn03848_c: Biuret amidohydrolase | H2O + H+ + Biuret <=> CO2 + NH3 + Urea | cytosol | 3.5.1.84 | 1596__SBML_DOT6SBML_DOT__peg_._1632 or 1596__SBML_DOT6SBML_DOT__peg_._979 | -